One subsystem of AGORA2 Streptococcus pneumoniae GA18068, a genome-scale metabolic model of Streptococcus pneumoniae GA18068, version 2.01: 8 reactions and 8 genes.

reaction | equation | compartment | EC | gene rule | PMID
L-alanine dehydrogenase | L-alanine + H2O + NAD+ -> H+ + NADH + Ammonium + Pyruvate | cytosol | 1.4.1.1 | 760794.3.957.peg or 760794.3.958.peg | -
Alanine Racemase | L-alanine <-> D-alanine | cytosol | 5.1.1.1 | 760794.3.1679.peg | -
D-alanine--D-alanine ligase (EC 6.3.2.4) | 2 D-alanine + ATP -> ADP + D-Alanyl-D-alanine + H+ + phosphate | cytosol | 6.3.2.4 | - | -
Argininosuccinate Lyase | N(omega)-(L-Arginino)succinate <-> L-arginine + Fumarate | cytosol | 4.3.2.1 | 760794.3.46_25.peg | -
Argininosuccinate Synthase | L-aspartate + ATP + L-citrulline -> AMP + N(omega)-(L-Arginino)succinate + H+ + Diphosphate | cytosol | 6.3.4.5 | 760794.3.100_23.peg | -
asparagine synthetase | L-aspartate + ATP + Ammonium -> AMP + L-asparagine + H+ + Diphosphate | cytosol | 6.3.1.1 | 760794.3.1960.peg | -
L-Asparagine Amidohydrolase / Cyanoamino Acid Metabolism / Nitrogen Metabolism Ec:3.5.1.1 Ec:3.5.1.38 | L-asparagine + H2O -> L-aspartate + Ammonium | cytosol | 3.5.1.38 | 760794.3.1985_15.peg | -
Aspartate Transaminase | 2-Oxoglutarate + L-aspartate <-> L-glutamate + Oxaloacetate | cytosol | 2.6.1.1 | 760794.3.1539.peg | -

Genes: 760794.3.957.peg, 760794.3.958.peg, 760794.3.1679.peg, 760794.3.46_25.peg, 760794.3.100_23.peg, 760794.3.1960.peg, 760794.3.1539.peg, 760794.3.1985_15.peg

Subsystem: Alanine and aspartate metabolism